Purine metabolism in an organism or community that the file does not name
Subsystem of SRR9205813.asm1 (Gibbons-Lab/2021_microbiome_course_data), a genome-scale metabolic model of an organism or community that the file does not name. It holds 10 reactions and 7 genes.
The model file names no subsystems; reactions are grouped by the subsystem or pathway that their identifiers have in BiGG, VMH, KEGG or MetaCyc, so a group may be only a fragment of its pathway.

- DGDP + H+ + Phosphoenolpyruvate -> DGTP + Pyruvate in the cytosol. DGTP:pyruvate 2-O-phosphotransferase, cytosol (EC 2.7.1.40), encoded by k141_77_39.
- ATP + Reduced FMN -> DATP + FMN C17H19N4O9P + H2O in the cytosol. ANTDR, encoded by k141_62_229.
- ADP + ATP + 4 H+ -> P1,P3-Bis(5-adenosyl) triphosphate + Diphosphate in the cytosol. AP3S, encoded by k141_62_342.
- H2O + P1,P3-Bis(5-adenosyl) triphosphate -> ADP + AMP + 5 H+ in the cytosol. TPHAP, no gene assigned.
- ATP + Deoxyguanosine -> ADP + DGMP + H+ in the cytosol. Deoxyguanosine kinase (EC 2.7.1.113, 2.7.1.145, 2.7.1.74), encoded by k141_62_244.
- ATP + GTP + 6 H+ -> AMP + PppGpp in the cytosol. GDPDPKE, encoded by k141_21_172.
- H2O + PppGpp -> GTP + 7 H+ + Diphosphate in the cytosol. PPGPPDPE, encoded by k141_21_172.
- ATP + IDP <-> ADP + ITP in the cytosol. Nucleoside diphosphate kinase  ATPIDP (EC 2.7.4.6), encoded by k141_35_10 or k141_75_9.
- Reduced FMN + GTP -> DGTP + FMN C17H19N4O9P + H2O in the cytosol. RNTR2_2, encoded by k141_62_229.
- DADP + H+ + Phosphoenolpyruvate -> DATP + Pyruvate in the cytosol. DATP:pyruvate O2-phosphotransferase Purine metabolism EC:2.7.1.40, encoded by k141_77_39.

Genes: k141_77_39, k141_62_229, k141_62_342, k141_62_244, k141_21_172, k141_35_10, k141_75_9